# De Novo Triacylglycerol Biosynthesis TG(10:0/i-20:0/i-24:0) (SMP0108912, PW109955)

Organism: Bos taurus
Category: Metabolic

## Summary
A triglyceride (TG, triacylglycerol, TAG, or triacylglyceride) is an ester derived from glycerol and three fatty acids. Triglycerides are the main constituents of body fat in humans and other animals, as well as vegetable fat. They are also present in the blood to enable the bidirectional transference of adipose fat and blood glucose from the liver, and are a major component of human skin oils (Wikipedia). De novo biosynthesis of triglycerides is also known as the phosphatidic acid pathway, and it is mainly associated with the liver and adipose tissue. All membrane-localized enzymes are coloured dark green in the image. First, dihydroxyacetone phosphate (or glycerone phosphate) from glycolysis is used by the cytosolic enzyme glycerol-3-phosphate dehydrogenase [NAD(+)] to synthesize sn-glycerol 3-phosphate. Second, the mitochondrial outer membrane enzyme glycerol-3-phosphate acyltransferase esterifies an acyl-group to the sn-1 position of sn-glycerol 3-phosphate to form 1-acyl-sn-glycerol 3-phosphate (lysophosphatidic acid or LPA). The next three steps are localized to the endoplasmic reticulum membrane. The enzyme 1-acyl-sn-glycerol-3-phosphate acyltransferase converts LPA into phosphatidic acid (1,2-diacyl-sn-glycerol 3-phosphate) by esterifying an acyl-group to the sn-2 position of the glycerol backbone. Next, magnesium-dependent phosphatidate phosphatase catalyzes the conversion of phosphatidic acid into diacylglycerol. Last, the enzyme diacylglycerol O-acyltransferase synthesizes triacylglycerol from diacylglycerol and a fatty acyl-CoA.

## Proteins
Glycerol-3-phosphate dehydrogenase [NAD(+)], cytoplasmic (GPD1, Q5EA88); Dihydroxyacetone phosphate acyltransferase (GNPAT, A4IF87); Lipin 1 (LPIN1, E1BPE8); Diacylglycerol O-acyltransferase 1 (DGAT1, Q8MK44); 1-acyl-sn-glycerol-3-phosphate acyltransferase alpha (AGPAT1, Q95JH2)

## Metabolites
Coenzyme A; DG(10:0/i-20:0/0:0); Decanoyl-CoA; Dihydroxyacetone phosphate; Glycerol 3-phosphate; Hydrogen Ion; Isoeicosanoyl-CoA; Isotetracosanoyl-CoA; LPA(10:0/0:0); NAD; NADH; PA(10:0/i-20:0); Phosphate; TG(10:0/i-20:0/i-24:0); Water

## Reactions
1. NADH + Dihydroxyacetone phosphate + Hydrogen Ion => NAD + Glycerol 3-phosphate; catalyst: Glycerol-3-phosphate dehydrogenase [NAD(+)], cytoplasmic (GPD1)
2. Decanoyl-CoA + Glycerol 3-phosphate => Coenzyme A + LPA(10:0/0:0); catalyst: Dihydroxyacetone phosphate acyltransferase (GNPAT)
3. Transport: LPA(10:0/0:0) [Mitochondrial Outer Membrane] => LPA(10:0/0:0) [Endoplasmic Reticulum Membrane]
4. LPA(10:0/0:0) + Isoeicosanoyl-CoA => Coenzyme A + PA(10:0/i-20:0); catalyst: 1-acyl-sn-glycerol-3-phosphate acyltransferase alpha (AGPAT1)
5. PA(10:0/i-20:0) + Water => Phosphate + DG(10:0/i-20:0/0:0); catalyst: Lipin 1 (LPIN1)
6. Isotetracosanoyl-CoA + DG(10:0/i-20:0/0:0) => Coenzyme A + TG(10:0/i-20:0/i-24:0); catalyst: Diacylglycerol O-acyltransferase 1 (DGAT1)

## Linked pathways
Glycolysis via Dihydroxyacetone phosphate